Path2Models BMID000000141228: Glycerophospholipid metabolism
Organism: Staphylococcus aureus (strain MSSA476)
15 reactions and 15 genes.
The model assigns no subsystems; reactions are grouped by the KEGG pathway of their KEGG reaction, so a group may be only a fragment of its pathway. Arrows are two-way because the pipeline did not curate directions.

1. sn-Glycero-3-phosphoethanolamine glycerophosphohydrolase (MNXR2803_i), EC 3.1.4.2, 3.1.4.46
   H2O + sn-glycero-3-phosphoethanolamine zwitterion <=> H(+) + ethanolamine + sn-glycerol 3-phosphate(2-)  (intracellular)
   Genes: SAS0204 or SAS0829 or SAS1055 or SAS1647

2. acyl-CoA:sn-glycerol-3-phosphate 1-O-acyltransferase (MNXR6027_i), EC 2.3.1.15
   CoA + 1-acyl-sn-glycerol 3-phosphate <=> acyl-CoA + sn-glycerol 3-phosphate(2-)  (intracellular)
   Genes: SAS1163 or SAS1293

3. acyl-CoA:1-acyl-sn-glycerol-3-phosphate 2-O-acyltransferase (MNXR7806_i), EC 2.3.1.51
   a 1,2-diacylglycerol-3-phosphate + CoA <=> 1-acyl-sn-glycerol 3-phosphate + acyl-CoA  (intracellular)
   Genes: SAS1653

4. sn-Glycerol-3-phosphate:NAD+ 2-oxidoreductase (MNXR2438_i), EC 1.1.1.261, 1.1.1.8, 1.1.1.94
   H(+) + NADH(2-) + glycerone phosphate <=> sn-glycerol 3-phosphate(2-) + NAD(+)  (intracellular)
   Genes: SAS1415

5. sn-Glycerol-3-phosphate:NADP+ 2-oxidoreductase (MNXR2439_i), EC 1.1.1.261, 1.1.1.94
   H(+) + NADPH + glycerone phosphate <=> NADP(+) + sn-glycerol 3-phosphate(2-)  (intracellular)
   Genes: SAS1415

6. sn-Glycerol-3-phosphate:(acceptor) 2-oxidoreductase (MNXR55514_i), EC 1.1.5.3, 1.1.99.5
   H(+) + sn-glycerol 3-phosphate(2-) + FAD <=> H(+) + FADH2 + glycerone phosphate  (intracellular)
   Genes: SAS1234

7. CTP:sn-glycerol-3-phosphate cytidylyltransferase (MNXR2434_i), EC 2.7.7.39
   H(+) + diphosphate(3-) + CDP-glycerol(2-) <=> H(+) + CTP(3-) + sn-glycerol 3-phosphate(2-)  (intracellular)
   Genes: SAS0607

8. CTP:phosphatidate cytidyltransferase (MNXR5890_i), EC 2.7.7.41
   H(+) + diphosphate(3-) + a CDP-diacylglycerol <=> H(+) + a 1,2-diacylglycerol-3-phosphate + CTP(3-)  (intracellular)
   Genes: SAS1195

9. ATP:1,2-diacylglycerol 3-phosphotransferase (MNXR1417_i), EC 2.7.1.107
   H(+) + a 1,2-diacylglycerol-3-phosphate + ADP <=> ATP + 1,2-diacyl-sn-glycerol  (intracellular)
   Genes: SAS1507

10. 1,2-diacyl-sn-glycerol 3-phosphate phosphohydrolase (MNXR4097_i), EC 3.1.3.4, 3.1.3.81
   1,2-diacyl-sn-glycerol + phosphate <=> a 1,2-diacylglycerol-3-phosphate + H2O  (intracellular)
   Genes: SAS1507

11. CTP:1,2-diacyl-sn-glycerol 3-phosphotransferase (MNXR61271_i), EC 2.7.1.174
   H(+) + a 1,2-diacylglycerol-3-phosphate + CDP <=> 1,2-diacyl-sn-glycerol + CTP(3-)  (intracellular)
   Genes: SAS1507

12. sn-Glycero-3-phosphocholine glycerophosphohydrolase (MNXR2802_i), EC 3.1.4.2, 3.1.4.46
   H2O + L-alpha-glycerophosphocholine <=> H(+) + sn-glycerol 3-phosphate(2-) + choline  (intracellular)
   Genes: SAS0204 or SAS0829 or SAS1055 or SAS1647

13. CDP-diacylglycerol:sn-glycerol-3-phosphate 3-phosphatidyltransferase (MNXR1099_i), EC 2.7.8.5
   H(+) + CMP + 3-(3-sn-phosphatidyl)-sn-glycerol 1-phosphate <=> a CDP-diacylglycerol + sn-glycerol 3-phosphate(2-)  (intracellular)
   Genes: SAS1217

14. CDP-diacylglycerol:phosphatidylglycerol 3-phosphatidyltransferase (MNXR59314_i), EC 2.7.8.-, 2.7.8.5
   H(+) + CMP + a cardiolipin <=> a CDP-diacylglycerol + sn-glycerol 3-phosphate(2-)  (intracellular)
   Genes: SAS1258 or SAS1992

15. R07390 (MNXR56282_i), EC 2.7.8.-
   alditol + a cardiolipin <=> 2 sn-glycerol 3-phosphate(2-)  (intracellular)
   Genes: SAS1258 or SAS1992